One subsystem of ecMouseGEM (ecModels, model), a genome-scale metabolic model of an organism that the file does not name: 1833 reactions and 190 genes (part 2 of 9).

204. (No3)
   1.1292e-06 prot_Q99LB2 [cytosol] + pmet_MA-R01101 [mitochondria] -> 12-keto-LTB4 [mitochondria] + H+ [mitochondria] + NADH [mitochondria]
   Genes: Dhrs4

205. (arm)
   leukotriene B4 + NADP+ -> pmet_MA-R01102  (mitochondria)
   Genes: Cbr1 or Cbr3 or Dhrs4

206. (No1)
   1.1292e-06 prot_P48758 [cytosol] + pmet_MA-R01102 [mitochondria] -> 12-keto-LTB4 [mitochondria] + H+ [mitochondria] + NADPH [mitochondria]
   Genes: Cbr1

207. (No2)
   1.1292e-06 prot_Q8K354 [cytosol] + pmet_MA-R01102 [mitochondria] -> 12-keto-LTB4 [mitochondria] + H+ [mitochondria] + NADPH [mitochondria]
   Genes: Cbr3

208. (No3)
   1.1292e-06 prot_Q99LB2 [cytosol] + pmet_MA-R01102 [mitochondria] -> 12-keto-LTB4 [mitochondria] + H+ [mitochondria] + NADPH [mitochondria]
   Genes: Dhrs4

209. (arm)
   leukotriene B4 + NAD+ -> pmet_MA-R01103  (endoplasmic reticulum)
   Genes: Cbr1 or Cbr3 or Dhrs4

210. (No1)
   1.1292e-06 prot_P48758 [cytosol] + pmet_MA-R01103 [endoplasmic reticulum] -> 12-keto-LTB4 [endoplasmic reticulum] + H+ [endoplasmic reticulum] + NADH [endoplasmic reticulum]
   Genes: Cbr1

211. (arm)
   12-keto-LTB4 + H+ + NADPH + O2 -> pmet_MA-R01108  (endoplasmic reticulum)
   Genes: Cyp4f14 or Cyp4f18 or Cyp4f39

212. (No1)
   0.00010808 prot_Q9EP75 [cytosol] + pmet_MA-R01108 [endoplasmic reticulum] -> 12-oxo-20-hydroxy-LTB4 [endoplasmic reticulum] + H2O [endoplasmic reticulum] + NADP+ [endoplasmic reticulum]
   Genes: Cyp4f14

213. (arm)
   12-oxo-20-hydroxy-LTB4 + H+ + NADPH + O2 -> pmet_MA-R01110  (endoplasmic reticulum)
   Genes: Cyp4f14 or Cyp4f18 or Cyp4f39

214. (No1)
   0.00010808 prot_Q9EP75 [cytosol] + pmet_MA-R01110 [endoplasmic reticulum] -> 12-oxo-20-dihydroxy-LTB4 [endoplasmic reticulum] + H2O [endoplasmic reticulum] + NADP+ [endoplasmic reticulum]
   Genes: Cyp4f14

215. (arm)
   12-oxo-20-dihydroxy-LTB4 + H+ + NADPH + O2 -> pmet_MA-R01112  (endoplasmic reticulum)
   Genes: Cyp4f14 or Cyp4f18 or Cyp4f39

216. (No1)
   0.00010808 prot_Q9EP75 [cytosol] + pmet_MA-R01112 [endoplasmic reticulum] -> 12-oxo-20-trihydroxy-LTB4 [endoplasmic reticulum] + H2O [endoplasmic reticulum] + NADP+ [endoplasmic reticulum]
   Genes: Cyp4f14

217. (reversible)
   12-oxo-20-trihydroxy-LTB4 -> 12-oxo-20-carboxy-LTB4 + H+ + H2O  (endoplasmic reticulum)

218. MA-R01115
   12-oxo-20-carboxy-LTB4 + H+ + H2O -> 12-oxo-20-trihydroxy-LTB4  (endoplasmic reticulum)

219. (reversible) (arm)
   12-oxo-20-carboxy-LTB4 + H+ + NADPH -> pmet_MA-R01117_REV  (endoplasmic reticulum)
   Genes: Cbr1 or Cbr3 or Dhrs4

220. (reversible) (No1)
   1.5518e-06 prot_P48758 [cytosol] + pmet_MA-R01117_REV [endoplasmic reticulum] -> 12-oxo-10,11-dihydro-20-COOH-LTB4 [endoplasmic reticulum] + NADP+ [endoplasmic reticulum]
   Genes: Cbr1

221. (arm)
   12-oxo-10,11-dihydro-20-COOH-LTB4 + NADP+ -> pmet_MA-R01117  (endoplasmic reticulum)
   Genes: Cbr1 or Cbr3 or Dhrs4

222. (No1)
   1.1292e-06 prot_P48758 [cytosol] + pmet_MA-R01117 [endoplasmic reticulum] -> 12-oxo-20-carboxy-LTB4 [endoplasmic reticulum] + H+ [endoplasmic reticulum] + NADPH [endoplasmic reticulum]
   Genes: Cbr1

223. (No2)
   1.1292e-06 prot_Q8K354 [cytosol] + pmet_MA-R01117 [endoplasmic reticulum] -> 12-oxo-20-carboxy-LTB4 [endoplasmic reticulum] + H+ [endoplasmic reticulum] + NADPH [endoplasmic reticulum]
   Genes: Cbr3

224. (No3)
   1.1292e-06 prot_Q99LB2 [cytosol] + pmet_MA-R01117 [endoplasmic reticulum] -> 12-oxo-20-carboxy-LTB4 [endoplasmic reticulum] + H+ [endoplasmic reticulum] + NADPH [endoplasmic reticulum]
   Genes: Dhrs4

225. (reversible) (No2)
   1.5518e-06 prot_Q8K354 [cytosol] + pmet_MA-R01117_REV [endoplasmic reticulum] -> 12-oxo-10,11-dihydro-20-COOH-LTB4 [endoplasmic reticulum] + NADP+ [endoplasmic reticulum]
   Genes: Cbr3

226. (reversible) (No3)
   1.5518e-06 prot_Q99LB2 [cytosol] + pmet_MA-R01117_REV [endoplasmic reticulum] -> 12-oxo-10,11-dihydro-20-COOH-LTB4 [endoplasmic reticulum] + NADP+ [endoplasmic reticulum]
   Genes: Dhrs4

227. (No2)
   0.00010808 prot_Q99N16 [cytosol] + pmet_MA-R01112 [endoplasmic reticulum] -> 12-oxo-20-trihydroxy-LTB4 [endoplasmic reticulum] + H2O [endoplasmic reticulum] + NADP+ [endoplasmic reticulum]
   Genes: Cyp4f18

228. (No2)
   0.00010808 prot_Q99N16 [cytosol] + pmet_MA-R01110 [endoplasmic reticulum] -> 12-oxo-20-dihydroxy-LTB4 [endoplasmic reticulum] + H2O [endoplasmic reticulum] + NADP+ [endoplasmic reticulum]
   Genes: Cyp4f18

229. (No2)
   0.00010808 prot_Q99N16 [cytosol] + pmet_MA-R01108 [endoplasmic reticulum] -> 12-oxo-20-hydroxy-LTB4 [endoplasmic reticulum] + H2O [endoplasmic reticulum] + NADP+ [endoplasmic reticulum]
   Genes: Cyp4f18

230. (arm)
   12-keto-LTB4 + GSH -> pmet_MA-R01121  (endoplasmic reticulum)
   Genes: Gsta1 or Gsta2 or Gstk1 or Gstm2 or Gstm4 or Gstm5 or Gstm7 or Gsto1 or Gsto2 or Gstp1 or Gstp2 or Gstt2 or Gstz1 or Hpgds or Mgst1 or Mgst2 or Mgst3 or Ptges

231. (No1)
   2.0276e-07 prot_P13745 [cytosol] + pmet_MA-R01121 [endoplasmic reticulum] -> 12-oxo-c-LTB3 [endoplasmic reticulum]
   Genes: Gsta1

232. (reversible) (arm)
   12-oxo-c-LTB3 -> pmet_MA-R01121_REV  (endoplasmic reticulum)
   Genes: Gsta1 or Gsta2 or Gstk1 or Gstm2 or Gstm4 or Gstm5 or Gstm7 or Gsto1 or Gsto2 or Gstp1 or Gstp2 or Gstt2 or Gstz1 or Hpgds or Mgst1 or Mgst2 or Mgst3 or Ptges

233. (reversible) (No1)
   1.2151e-07 prot_P13745 [cytosol] + pmet_MA-R01121_REV [endoplasmic reticulum] -> 12-keto-LTB4 [endoplasmic reticulum] + GSH [endoplasmic reticulum]
   Genes: Gsta1

234. (reversible) (No2)
   1.2151e-07 prot_P10648 [cytosol] + pmet_MA-R01121_REV [endoplasmic reticulum] -> 12-keto-LTB4 [endoplasmic reticulum] + GSH [endoplasmic reticulum]
   Genes: Gsta2

235. (reversible) (No3)
   1.2151e-07 prot_Q9DCM2 [cytosol] + pmet_MA-R01121_REV [endoplasmic reticulum] -> 12-keto-LTB4 [endoplasmic reticulum] + GSH [endoplasmic reticulum]
   Genes: Gstk1

236. (reversible) (No4)
   1.2151e-07 prot_P15626 [cytosol] + pmet_MA-R01121_REV [endoplasmic reticulum] -> 12-keto-LTB4 [endoplasmic reticulum] + GSH [endoplasmic reticulum]
   Genes: Gstm2

237. (reversible) (No5)
   1.2151e-07 prot_Q8R5I6 [cytosol] + pmet_MA-R01121_REV [endoplasmic reticulum] -> 12-keto-LTB4 [endoplasmic reticulum] + GSH [endoplasmic reticulum]
   Genes: Gstm4

238. (reversible) (No6)
   1.2151e-07 prot_O35660 [cytosol] + pmet_MA-R01121_REV [endoplasmic reticulum] -> 12-keto-LTB4 [endoplasmic reticulum] + GSH [endoplasmic reticulum]
   Genes: Gstm5

239. (reversible) (No7)
   1.2151e-07 prot_O09131 [cytosol] + pmet_MA-R01121_REV [endoplasmic reticulum] -> 12-keto-LTB4 [endoplasmic reticulum] + GSH [endoplasmic reticulum]
   Genes: Gstm7

240. (reversible) (No8)
   1.2151e-07 prot_Q8K2Q2 [cytosol] + pmet_MA-R01121_REV [endoplasmic reticulum] -> 12-keto-LTB4 [endoplasmic reticulum] + GSH [endoplasmic reticulum]
   Genes: Gsto1

241. (reversible) (No9)
   1.2151e-07 prot_P19157 [cytosol] + pmet_MA-R01121_REV [endoplasmic reticulum] -> 12-keto-LTB4 [endoplasmic reticulum] + GSH [endoplasmic reticulum]
   Genes: Gsto2

242. (reversible) (No10)
   1.2151e-07 prot_P46425 [cytosol] + pmet_MA-R01121_REV [endoplasmic reticulum] -> 12-keto-LTB4 [endoplasmic reticulum] + GSH [endoplasmic reticulum]
   Genes: Gstp1

243. (reversible) (No11)
   1.2151e-07 prot_Q61133 [cytosol] + pmet_MA-R01121_REV [endoplasmic reticulum] -> 12-keto-LTB4 [endoplasmic reticulum] + GSH [endoplasmic reticulum]
   Genes: Gstp2

244. (reversible) (No12)
   1.2151e-07 prot_Q9WVL0 [cytosol] + pmet_MA-R01121_REV [endoplasmic reticulum] -> 12-keto-LTB4 [endoplasmic reticulum] + GSH [endoplasmic reticulum]
   Genes: Gstt2

245. (reversible) (No13)
   1.2151e-07 prot_Q9JHF7 [cytosol] + pmet_MA-R01121_REV [endoplasmic reticulum] -> 12-keto-LTB4 [endoplasmic reticulum] + GSH [endoplasmic reticulum]
   Genes: Gstz1

246. (reversible) (No14)
   1.2151e-07 prot_Q91VS7 [cytosol] + pmet_MA-R01121_REV [endoplasmic reticulum] -> 12-keto-LTB4 [endoplasmic reticulum] + GSH [endoplasmic reticulum]
   Genes: Hpgds

247. (reversible) (No15)
   1.2151e-07 prot_A2RST1 [cytosol] + pmet_MA-R01121_REV [endoplasmic reticulum] -> 12-keto-LTB4 [endoplasmic reticulum] + GSH [endoplasmic reticulum]
   Genes: Mgst1

248. (reversible) (No16)
   0.0011111 prot_Q9CPU4 [cytosol] + pmet_MA-R01121_REV [endoplasmic reticulum] -> 12-keto-LTB4 [endoplasmic reticulum] + GSH [endoplasmic reticulum]
   Genes: Mgst2

249. (reversible) (No17)
   1.2151e-07 prot_Q9JM51 [cytosol] + pmet_MA-R01121_REV [endoplasmic reticulum] -> 12-keto-LTB4 [endoplasmic reticulum] + GSH [endoplasmic reticulum]
   Genes: Mgst3

250. (No2)
   2.0276e-07 prot_P10648 [cytosol] + pmet_MA-R01121 [endoplasmic reticulum] -> 12-oxo-c-LTB3 [endoplasmic reticulum]
   Genes: Gsta2

251. (No3)
   2.0276e-07 prot_Q9DCM2 [cytosol] + pmet_MA-R01121 [endoplasmic reticulum] -> 12-oxo-c-LTB3 [endoplasmic reticulum]
   Genes: Gstk1

252. (No4)
   2.0276e-07 prot_P15626 [cytosol] + pmet_MA-R01121 [endoplasmic reticulum] -> 12-oxo-c-LTB3 [endoplasmic reticulum]
   Genes: Gstm2

253. (No5)
   2.0276e-07 prot_Q8R5I6 [cytosol] + pmet_MA-R01121 [endoplasmic reticulum] -> 12-oxo-c-LTB3 [endoplasmic reticulum]
   Genes: Gstm4

254. (No6)
   2.0276e-07 prot_O35660 [cytosol] + pmet_MA-R01121 [endoplasmic reticulum] -> 12-oxo-c-LTB3 [endoplasmic reticulum]
   Genes: Gstm5

255. (No7)
   2.0276e-07 prot_O09131 [cytosol] + pmet_MA-R01121 [endoplasmic reticulum] -> 12-oxo-c-LTB3 [endoplasmic reticulum]
   Genes: Gstm7

256. (No8)
   2.0276e-07 prot_Q8K2Q2 [cytosol] + pmet_MA-R01121 [endoplasmic reticulum] -> 12-oxo-c-LTB3 [endoplasmic reticulum]
   Genes: Gsto1

257. (No9)
   2.0276e-07 prot_P19157 [cytosol] + pmet_MA-R01121 [endoplasmic reticulum] -> 12-oxo-c-LTB3 [endoplasmic reticulum]
   Genes: Gsto2

258. (No10)
   2.0276e-07 prot_P46425 [cytosol] + pmet_MA-R01121 [endoplasmic reticulum] -> 12-oxo-c-LTB3 [endoplasmic reticulum]
   Genes: Gstp1

259. (No11)
   2.0276e-07 prot_Q61133 [cytosol] + pmet_MA-R01121 [endoplasmic reticulum] -> 12-oxo-c-LTB3 [endoplasmic reticulum]
   Genes: Gstp2

260. (No12)
   2.0276e-07 prot_Q9WVL0 [cytosol] + pmet_MA-R01121 [endoplasmic reticulum] -> 12-oxo-c-LTB3 [endoplasmic reticulum]
   Genes: Gstt2

261. (No13)
   2.0276e-07 prot_Q9JHF7 [cytosol] + pmet_MA-R01121 [endoplasmic reticulum] -> 12-oxo-c-LTB3 [endoplasmic reticulum]
   Genes: Gstz1

262. (No14)
   2.0276e-07 prot_Q91VS7 [cytosol] + pmet_MA-R01121 [endoplasmic reticulum] -> 12-oxo-c-LTB3 [endoplasmic reticulum]
   Genes: Hpgds

263. (No15)
   2.0276e-07 prot_A2RST1 [cytosol] + pmet_MA-R01121 [endoplasmic reticulum] -> 12-oxo-c-LTB3 [endoplasmic reticulum]
   Genes: Mgst1

264. (No16)
   6.8033e-07 prot_Q9CPU4 [cytosol] + pmet_MA-R01121 [endoplasmic reticulum] -> 12-oxo-c-LTB3 [endoplasmic reticulum]
   Genes: Mgst2

265. (No17)
   2.0276e-07 prot_Q9JM51 [cytosol] + pmet_MA-R01121 [endoplasmic reticulum] -> 12-oxo-c-LTB3 [endoplasmic reticulum]
   Genes: Mgst3

266. (No2)
   1.1292e-06 prot_Q8K354 [cytosol] + pmet_MA-R01103 [endoplasmic reticulum] -> 12-keto-LTB4 [endoplasmic reticulum] + H+ [endoplasmic reticulum] + NADH [endoplasmic reticulum]
   Genes: Cbr3

267. (No3)
   1.1292e-06 prot_Q99LB2 [cytosol] + pmet_MA-R01103 [endoplasmic reticulum] -> 12-keto-LTB4 [endoplasmic reticulum] + H+ [endoplasmic reticulum] + NADH [endoplasmic reticulum]
   Genes: Dhrs4

268. (arm)
   leukotriene B4 + NADP+ -> pmet_MA-R01105  (peroxisome)
   Genes: Cbr1 or Cbr3 or Dhrs4

269. (No1)
   1.1292e-06 prot_P48758 [cytosol] + pmet_MA-R01105 [peroxisome] -> 12-keto-LTB4 [peroxisome] + H+ [peroxisome] + NADPH [peroxisome]
   Genes: Cbr1

270. (arm)
   12-keto-LTB4 + GSH -> pmet_MA-R01122  (peroxisome)
   Genes: Gsta1 or Gsta2 or Gstk1 or Gstm2 or Gstm4 or Gstm5 or Gstm7 or Gsto1 or Gsto2 or Gstp1 or Gstp2 or Gstt2 or Gstz1 or Hpgds or Mgst1 or Mgst2 or Mgst3 or Ptges

271. (No1)
   2.0276e-07 prot_P13745 [cytosol] + pmet_MA-R01122 [peroxisome] -> 12-oxo-c-LTB3 [peroxisome]
   Genes: Gsta1

272. (reversible) (arm)
   12-oxo-c-LTB3 -> pmet_MA-R01122_REV  (peroxisome)
   Genes: Gsta1 or Gsta2 or Gstk1 or Gstm2 or Gstm4 or Gstm5 or Gstm7 or Gsto1 or Gsto2 or Gstp1 or Gstp2 or Gstt2 or Gstz1 or Hpgds or Mgst1 or Mgst2 or Mgst3 or Ptges

273. (reversible) (No1)
   1.2151e-07 prot_P13745 [cytosol] + pmet_MA-R01122_REV [peroxisome] -> 12-keto-LTB4 [peroxisome] + GSH [peroxisome]
   Genes: Gsta1

274. (arm)
   12-keto-LTB4 + H+ + NADH -> pmet_MA-R01230  (peroxisome)
   Genes: Hsd17b12 or Ptgr1 or Tecrl

275. (No1)
   6.6138e-05 prot_O70503 [cytosol] + pmet_MA-R01230 [peroxisome] -> 10,11-dihydro-12-oxo-LTB4 [peroxisome] + NAD+ [peroxisome]
   Genes: Hsd17b12

276. (arm)
   10,11-dihydro-12-oxo-LTB4 + H+ + NADPH -> pmet_MA-R01233  (peroxisome)
   Genes: Cbr1 or Cbr3 or Dhrs4

277. (No1)
   1.5518e-06 prot_P48758 [cytosol] + pmet_MA-R01233 [peroxisome] -> 10,11-dihydro-LTB4 [peroxisome] + NADP+ [peroxisome]
   Genes: Cbr1

278. (reversible) (arm)
   10,11-dihydro-LTB4 + ATP + CoA -> pmet_MA-R01266_REV  (peroxisome)
   Genes: Acsbg1 or Acsbg2 or Acsl1 or Acsl3 or Acsl4 or Acsl5 or Acsl6 or Meikin or Slc27a2

279. (reversible) (No1)
   4.6296e-05 prot_Q99PU5 [cytosol] + pmet_MA-R01266_REV [peroxisome] -> 10,11-dihydro-LTB4-CoA [peroxisome] + AMP [peroxisome] + PPi [peroxisome]
   Genes: Acsbg1

280. (arm)
   10,11-dihydro-LTB4-CoA + AMP + PPi -> pmet_MA-R01266  (peroxisome)
   Genes: Acsbg1 or Acsbg2 or Acsl1 or Acsl3 or Acsl4 or Acsl5 or Acsl6 or Meikin or Slc27a2

281. (No1)
   4.6296e-05 prot_Q99PU5 [cytosol] + pmet_MA-R01266 [peroxisome] -> 10,11-dihydro-LTB4 [peroxisome] + ATP [peroxisome] + CoA [peroxisome]
   Genes: Acsbg1

282. (No2)
   4.6296e-05 prot_Q2XU92 [cytosol] + pmet_MA-R01266 [peroxisome] -> 10,11-dihydro-LTB4 [peroxisome] + ATP [peroxisome] + CoA [peroxisome]
   Genes: Acsbg2

283. (No3)
   4.6296e-05 prot_P41216 [cytosol] + pmet_MA-R01266 [peroxisome] -> 10,11-dihydro-LTB4 [peroxisome] + ATP [peroxisome] + CoA [peroxisome]
   Genes: Acsl1

284. (No4)
   4.6296e-05 prot_Q9CZW4 [cytosol] + pmet_MA-R01266 [peroxisome] -> 10,11-dihydro-LTB4 [peroxisome] + ATP [peroxisome] + CoA [peroxisome]
   Genes: Acsl3

285. (No5)
   4.6296e-05 prot_Q9QUJ7 [cytosol] + pmet_MA-R01266 [peroxisome] -> 10,11-dihydro-LTB4 [peroxisome] + ATP [peroxisome] + CoA [peroxisome]
   Genes: Acsl4

286. (No6)
   4.6296e-05 prot_Q8JZR0 [cytosol] + pmet_MA-R01266 [peroxisome] -> 10,11-dihydro-LTB4 [peroxisome] + ATP [peroxisome] + CoA [peroxisome]
   Genes: Acsl5

287. (No7)
   4.6296e-05 prot_Q91WC3 [cytosol] + pmet_MA-R01266 [peroxisome] -> 10,11-dihydro-LTB4 [peroxisome] + ATP [peroxisome] + CoA [peroxisome]
   Genes: Acsl6

288. (No8)
   4.6296e-05 prot_Q5F2C3 [cytosol] + pmet_MA-R01266 [peroxisome] -> 10,11-dihydro-LTB4 [peroxisome] + ATP [peroxisome] + CoA [peroxisome]
   Genes: Meikin

289. (No9)
   4.6296e-05 prot_O35488 [cytosol] + pmet_MA-R01266 [peroxisome] -> 10,11-dihydro-LTB4 [peroxisome] + ATP [peroxisome] + CoA [peroxisome]
   Genes: Slc27a2

290. (arm)
   10,11-dihydro-LTB4-CoA + O2 -> pmet_MA-R01271  (peroxisome)
   Genes: Acox1 or Acox3

291. (No1)
   8.0051e-05 prot_Q9R0H0 [cytosol] + pmet_MA-R01271 [peroxisome] -> 5(S),12(R)-dihydroxy-eicosa-2,8-trans-6,14-cis-tetraenoyl-CoA [peroxisome] + H2O2 [peroxisome]
   Genes: Acox1

292. (No1)
   5(S),12(R)-dihydroxy-eicosa-2,8-trans-6,14-cis-tetraenoyl-CoA [peroxisome] + H2O [peroxisome] + 4.9017e-08 prot_Q8BMS1 [cytosol] + 4.9017e-08 prot_Q9DBM2 [cytosol] + 4.9017e-08 prot_P42125 [cytosol] + 4.9017e-08 prot_Q9WUR2 [cytosol] -> 3(S),5(S),12(R)-trihydroxy-eicosa-8-trans-6,14-cis-trienoyl-CoA [peroxisome]
   Genes: Eci1 and Eci2 and Ehhadh and Hadha

293. (arm)
   3(S),5(S),12(R)-trihydroxy-eicosa-8-trans-6,14-cis-trienoyl-CoA + NAD+ -> pmet_MA-R01275  (peroxisome)
   Genes: (Acaa1a and Ehhadh and Hsd17b4) or (Acaa1b and Ehhadh and Hsd17b4)

294. (No1)
   1.5288e-07 prot_Q9DBM2 [cytosol] + 1.5288e-07 prot_P51660 [cytosol] + 1.5288e-07 prot_Q921H8 [cytosol] + pmet_MA-R01275 [peroxisome] -> 3-oxo-5(S),12(R)-dihydroxy-eicosa-8-trans-6,14-cis-trienoyl-CoA [peroxisome] + H+ [peroxisome] + NADH [peroxisome]
   Genes: Acaa1a and Ehhadh and Hsd17b4

295. (arm)
   3-oxo-5(S),12(R)-dihydroxy-eicosa-8-trans-6,14-cis-trienoyl-CoA + CoA -> pmet_MA-R01277  (peroxisome)
   Genes: (Acaa1a and Myo5b) or (Acaa1b and Myo5b)

296. (No1)
   1.8769e-05 prot_Q921H8 [cytosol] + 1.8769e-05 prot_P21271 [cytosol] + pmet_MA-R01277 [peroxisome] -> 3(S),10(R)-OH-octadeca-6-trans-4,12-cis-trienoyl-CoA [peroxisome] + acetyl-CoA [peroxisome]
   Genes: Acaa1a and Myo5b

297. (arm)
   3(S),10(R)-OH-octadeca-6-trans-4,12-cis-trienoyl-CoA + H2O -> pmet_MA-R01279  (peroxisome)
   Genes: Acot1 or Acot2 or Acot3 or Acot4 or Acot6 or Acot7 or Baat

298. (No1)
   6.1728e-07 prot_O55137 [cytosol] + pmet_MA-R01279 [peroxisome] -> 3(S),10(R)-OH-octadeca-6-trans-4,12-cis-trienoate [peroxisome] + CoA [peroxisome] + H+ [peroxisome]
   Genes: Acot1

299. (No2)
   6.1728e-07 prot_Q9QYR9 [cytosol] + pmet_MA-R01279 [peroxisome] -> 3(S),10(R)-OH-octadeca-6-trans-4,12-cis-trienoate [peroxisome] + CoA [peroxisome] + H+ [peroxisome]
   Genes: Acot2

300. (No3)
   6.1728e-07 prot_Q9QYR7 [cytosol] + pmet_MA-R01279 [peroxisome] -> 3(S),10(R)-OH-octadeca-6-trans-4,12-cis-trienoate [peroxisome] + CoA [peroxisome] + H+ [peroxisome]
   Genes: Acot3

301. (No4)
   6.1728e-07 prot_Q8BWN8 [cytosol] + pmet_MA-R01279 [peroxisome] -> 3(S),10(R)-OH-octadeca-6-trans-4,12-cis-trienoate [peroxisome] + CoA [peroxisome] + H+ [peroxisome]
   Genes: Acot4

302. (No5)
   6.1728e-07 prot_Q32Q92 [cytosol] + pmet_MA-R01279 [peroxisome] -> 3(S),10(R)-OH-octadeca-6-trans-4,12-cis-trienoate [peroxisome] + CoA [peroxisome] + H+ [peroxisome]
   Genes: Acot6

303. (No6)
   6.1728e-07 prot_Q91V12 [cytosol] + pmet_MA-R01279 [peroxisome] -> 3(S),10(R)-OH-octadeca-6-trans-4,12-cis-trienoate [peroxisome] + CoA [peroxisome] + H+ [peroxisome]
   Genes: Acot7

304. (No7)
   6.1728e-07 prot_Q91X34 [cytosol] + pmet_MA-R01279 [peroxisome] -> 3(S),10(R)-OH-octadeca-6-trans-4,12-cis-trienoate [peroxisome] + CoA [peroxisome] + H+ [peroxisome]
   Genes: Baat

305. (No2)
   1.8769e-05 prot_Q8VCH0 [cytosol] + 1.8769e-05 prot_P21271 [cytosol] + pmet_MA-R01277 [peroxisome] -> 3(S),10(R)-OH-octadeca-6-trans-4,12-cis-trienoyl-CoA [peroxisome] + acetyl-CoA [peroxisome]
   Genes: Acaa1b and Myo5b

306. (No2)
   1.5288e-07 prot_Q9DBM2 [cytosol] + 1.5288e-07 prot_P51660 [cytosol] + 1.5288e-07 prot_Q8VCH0 [cytosol] + pmet_MA-R01275 [peroxisome] -> 3-oxo-5(S),12(R)-dihydroxy-eicosa-8-trans-6,14-cis-trienoyl-CoA [peroxisome] + H+ [peroxisome] + NADH [peroxisome]
   Genes: Acaa1b and Ehhadh and Hsd17b4

307. (No2)
   8.0051e-05 prot_Q9EPL9 [cytosol] + pmet_MA-R01271 [peroxisome] -> 5(S),12(R)-dihydroxy-eicosa-2,8-trans-6,14-cis-tetraenoyl-CoA [peroxisome] + H2O2 [peroxisome]
   Genes: Acox3

308. (reversible) (No2)
   4.6296e-05 prot_Q2XU92 [cytosol] + pmet_MA-R01266_REV [peroxisome] -> 10,11-dihydro-LTB4-CoA [peroxisome] + AMP [peroxisome] + PPi [peroxisome]
   Genes: Acsbg2

309. (reversible) (No3)
   4.6296e-05 prot_P41216 [cytosol] + pmet_MA-R01266_REV [peroxisome] -> 10,11-dihydro-LTB4-CoA [peroxisome] + AMP [peroxisome] + PPi [peroxisome]
   Genes: Acsl1

310. (reversible) (No4)
   4.6296e-05 prot_Q9CZW4 [cytosol] + pmet_MA-R01266_REV [peroxisome] -> 10,11-dihydro-LTB4-CoA [peroxisome] + AMP [peroxisome] + PPi [peroxisome]
   Genes: Acsl3

311. (reversible) (No5)
   4.6296e-05 prot_Q9QUJ7 [cytosol] + pmet_MA-R01266_REV [peroxisome] -> 10,11-dihydro-LTB4-CoA [peroxisome] + AMP [peroxisome] + PPi [peroxisome]
   Genes: Acsl4

312. (reversible) (No6)
   4.6296e-05 prot_Q8JZR0 [cytosol] + pmet_MA-R01266_REV [peroxisome] -> 10,11-dihydro-LTB4-CoA [peroxisome] + AMP [peroxisome] + PPi [peroxisome]
   Genes: Acsl5

313. (reversible) (No7)
   4.6296e-05 prot_Q91WC3 [cytosol] + pmet_MA-R01266_REV [peroxisome] -> 10,11-dihydro-LTB4-CoA [peroxisome] + AMP [peroxisome] + PPi [peroxisome]
   Genes: Acsl6

314. (reversible) (No8)
   4.6296e-05 prot_Q5F2C3 [cytosol] + pmet_MA-R01266_REV [peroxisome] -> 10,11-dihydro-LTB4-CoA [peroxisome] + AMP [peroxisome] + PPi [peroxisome]
   Genes: Meikin

315. (reversible) (No9)
   4.6296e-05 prot_O35488 [cytosol] + pmet_MA-R01266_REV [peroxisome] -> 10,11-dihydro-LTB4-CoA [peroxisome] + AMP [peroxisome] + PPi [peroxisome]
   Genes: Slc27a2

316. (No2)
   1.5518e-06 prot_Q8K354 [cytosol] + pmet_MA-R01233 [peroxisome] -> 10,11-dihydro-LTB4 [peroxisome] + NADP+ [peroxisome]
   Genes: Cbr3

317. (No3)
   1.5518e-06 prot_Q99LB2 [cytosol] + pmet_MA-R01233 [peroxisome] -> 10,11-dihydro-LTB4 [peroxisome] + NADP+ [peroxisome]
   Genes: Dhrs4

318. (reversible) (arm)
   10,11-dihydro-12-oxo-LTB4 + H+ + NADPH -> pmet_MA-R01282_REV  (peroxisome)
   Genes: Cbr1 or Cbr3 or Dhrs4

319. (reversible) (No1)
   1.5518e-06 prot_P48758 [cytosol] + pmet_MA-R01282_REV [peroxisome] -> 10,11-dihydro-12-epi-LTB4 [peroxisome] + NADP+ [peroxisome]
   Genes: Cbr1

320. (arm)
   10,11-dihydro-12-epi-LTB4 + NADP+ -> pmet_MA-R01282  (peroxisome)
   Genes: Cbr1 or Cbr3 or Dhrs4

321. (No1)
   1.1292e-06 prot_P48758 [cytosol] + pmet_MA-R01282 [peroxisome] -> 10,11-dihydro-12-oxo-LTB4 [peroxisome] + H+ [peroxisome] + NADPH [peroxisome]
   Genes: Cbr1

322. (No2)
   1.1292e-06 prot_Q8K354 [cytosol] + pmet_MA-R01282 [peroxisome] -> 10,11-dihydro-12-oxo-LTB4 [peroxisome] + H+ [peroxisome] + NADPH [peroxisome]
   Genes: Cbr3

323. (No3)
   1.1292e-06 prot_Q99LB2 [cytosol] + pmet_MA-R01282 [peroxisome] -> 10,11-dihydro-12-oxo-LTB4 [peroxisome] + H+ [peroxisome] + NADPH [peroxisome]
   Genes: Dhrs4

324. (reversible) (No2)
   1.5518e-06 prot_Q8K354 [cytosol] + pmet_MA-R01282_REV [peroxisome] -> 10,11-dihydro-12-epi-LTB4 [peroxisome] + NADP+ [peroxisome]
   Genes: Cbr3

325. (reversible) (No3)
   1.5518e-06 prot_Q99LB2 [cytosol] + pmet_MA-R01282_REV [peroxisome] -> 10,11-dihydro-12-epi-LTB4 [peroxisome] + NADP+ [peroxisome]
   Genes: Dhrs4

326. (No2)
   0.0011111 prot_Q91YR9 [cytosol] + pmet_MA-R01230 [peroxisome] -> 10,11-dihydro-12-oxo-LTB4 [peroxisome] + NAD+ [peroxisome]
   Genes: Ptgr1

327. (No3)
   4.9603e-05 prot_Q8BFZ1 [cytosol] + pmet_MA-R01230 [peroxisome] -> 10,11-dihydro-12-oxo-LTB4 [peroxisome] + NAD+ [peroxisome]
   Genes: Tecrl

328. (reversible) (No2)
   1.2151e-07 prot_P10648 [cytosol] + pmet_MA-R01122_REV [peroxisome] -> 12-keto-LTB4 [peroxisome] + GSH [peroxisome]
   Genes: Gsta2

329. (reversible) (No3)
   1.2151e-07 prot_Q9DCM2 [cytosol] + pmet_MA-R01122_REV [peroxisome] -> 12-keto-LTB4 [peroxisome] + GSH [peroxisome]
   Genes: Gstk1

330. (reversible) (No4)
   1.2151e-07 prot_P15626 [cytosol] + pmet_MA-R01122_REV [peroxisome] -> 12-keto-LTB4 [peroxisome] + GSH [peroxisome]
   Genes: Gstm2

331. (reversible) (No5)
   1.2151e-07 prot_Q8R5I6 [cytosol] + pmet_MA-R01122_REV [peroxisome] -> 12-keto-LTB4 [peroxisome] + GSH [peroxisome]
   Genes: Gstm4

332. (reversible) (No6)
   1.2151e-07 prot_O35660 [cytosol] + pmet_MA-R01122_REV [peroxisome] -> 12-keto-LTB4 [peroxisome] + GSH [peroxisome]
   Genes: Gstm5

333. (reversible) (No7)
   1.2151e-07 prot_O09131 [cytosol] + pmet_MA-R01122_REV [peroxisome] -> 12-keto-LTB4 [peroxisome] + GSH [peroxisome]
   Genes: Gstm7

334. (reversible) (No8)
   1.2151e-07 prot_Q8K2Q2 [cytosol] + pmet_MA-R01122_REV [peroxisome] -> 12-keto-LTB4 [peroxisome] + GSH [peroxisome]
   Genes: Gsto1

335. (reversible) (No9)
   1.2151e-07 prot_P19157 [cytosol] + pmet_MA-R01122_REV [peroxisome] -> 12-keto-LTB4 [peroxisome] + GSH [peroxisome]
   Genes: Gsto2

336. (reversible) (No10)
   1.2151e-07 prot_P46425 [cytosol] + pmet_MA-R01122_REV [peroxisome] -> 12-keto-LTB4 [peroxisome] + GSH [peroxisome]
   Genes: Gstp1

337. (reversible) (No11)
   1.2151e-07 prot_Q61133 [cytosol] + pmet_MA-R01122_REV [peroxisome] -> 12-keto-LTB4 [peroxisome] + GSH [peroxisome]
   Genes: Gstp2

338. (reversible) (No12)
   1.2151e-07 prot_Q9WVL0 [cytosol] + pmet_MA-R01122_REV [peroxisome] -> 12-keto-LTB4 [peroxisome] + GSH [peroxisome]
   Genes: Gstt2

339. (reversible) (No13)
   1.2151e-07 prot_Q9JHF7 [cytosol] + pmet_MA-R01122_REV [peroxisome] -> 12-keto-LTB4 [peroxisome] + GSH [peroxisome]
   Genes: Gstz1

340. (reversible) (No14)
   1.2151e-07 prot_Q91VS7 [cytosol] + pmet_MA-R01122_REV [peroxisome] -> 12-keto-LTB4 [peroxisome] + GSH [peroxisome]
   Genes: Hpgds

341. (reversible) (No15)
   1.2151e-07 prot_A2RST1 [cytosol] + pmet_MA-R01122_REV [peroxisome] -> 12-keto-LTB4 [peroxisome] + GSH [peroxisome]
   Genes: Mgst1

342. (reversible) (No16)
   0.0011111 prot_Q9CPU4 [cytosol] + pmet_MA-R01122_REV [peroxisome] -> 12-keto-LTB4 [peroxisome] + GSH [peroxisome]
   Genes: Mgst2

343. (reversible) (No17)
   1.2151e-07 prot_Q9JM51 [cytosol] + pmet_MA-R01122_REV [peroxisome] -> 12-keto-LTB4 [peroxisome] + GSH [peroxisome]
   Genes: Mgst3

344. (reversible) (arm)
   12-oxo-c-LTB3 + H+ + NADPH -> pmet_MA-R01125_REV  (peroxisome)
   Genes: Cbr1 or Cbr3 or Dhrs4

345. (reversible) (No1)
   1.5518e-06 prot_P48758 [cytosol] + pmet_MA-R01125_REV [peroxisome] -> 10,11-dihydro-12R-hydroxy-LTC4 [peroxisome] + NADP+ [peroxisome]
   Genes: Cbr1

346. (arm)
   10,11-dihydro-12R-hydroxy-LTC4 + NADP+ -> pmet_MA-R01125  (peroxisome)
   Genes: Cbr1 or Cbr3 or Dhrs4

347. (No1)
   1.1292e-06 prot_P48758 [cytosol] + pmet_MA-R01125 [peroxisome] -> 12-oxo-c-LTB3 [peroxisome] + H+ [peroxisome] + NADPH [peroxisome]
   Genes: Cbr1

348. (No2)
   1.1292e-06 prot_Q8K354 [cytosol] + pmet_MA-R01125 [peroxisome] -> 12-oxo-c-LTB3 [peroxisome] + H+ [peroxisome] + NADPH [peroxisome]
   Genes: Cbr3

349. (No3)
   1.1292e-06 prot_Q99LB2 [cytosol] + pmet_MA-R01125 [peroxisome] -> 12-oxo-c-LTB3 [peroxisome] + H+ [peroxisome] + NADPH [peroxisome]
   Genes: Dhrs4

350. (reversible) (No2)
   1.5518e-06 prot_Q8K354 [cytosol] + pmet_MA-R01125_REV [peroxisome] -> 10,11-dihydro-12R-hydroxy-LTC4 [peroxisome] + NADP+ [peroxisome]
   Genes: Cbr3

351. (reversible) (No3)
   1.5518e-06 prot_Q99LB2 [cytosol] + pmet_MA-R01125_REV [peroxisome] -> 10,11-dihydro-12R-hydroxy-LTC4 [peroxisome] + NADP+ [peroxisome]
   Genes: Dhrs4

352. (No2)
   2.0276e-07 prot_P10648 [cytosol] + pmet_MA-R01122 [peroxisome] -> 12-oxo-c-LTB3 [peroxisome]
   Genes: Gsta2

353. (No3)
   2.0276e-07 prot_Q9DCM2 [cytosol] + pmet_MA-R01122 [peroxisome] -> 12-oxo-c-LTB3 [peroxisome]
   Genes: Gstk1

354. (No4)
   2.0276e-07 prot_P15626 [cytosol] + pmet_MA-R01122 [peroxisome] -> 12-oxo-c-LTB3 [peroxisome]
   Genes: Gstm2

355. (No5)
   2.0276e-07 prot_Q8R5I6 [cytosol] + pmet_MA-R01122 [peroxisome] -> 12-oxo-c-LTB3 [peroxisome]
   Genes: Gstm4

356. (No6)
   2.0276e-07 prot_O35660 [cytosol] + pmet_MA-R01122 [peroxisome] -> 12-oxo-c-LTB3 [peroxisome]
   Genes: Gstm5

357. (No7)
   2.0276e-07 prot_O09131 [cytosol] + pmet_MA-R01122 [peroxisome] -> 12-oxo-c-LTB3 [peroxisome]
   Genes: Gstm7

358. (No8)
   2.0276e-07 prot_Q8K2Q2 [cytosol] + pmet_MA-R01122 [peroxisome] -> 12-oxo-c-LTB3 [peroxisome]
   Genes: Gsto1

359. (No9)
   2.0276e-07 prot_P19157 [cytosol] + pmet_MA-R01122 [peroxisome] -> 12-oxo-c-LTB3 [peroxisome]
   Genes: Gsto2

360. (No10)
   2.0276e-07 prot_P46425 [cytosol] + pmet_MA-R01122 [peroxisome] -> 12-oxo-c-LTB3 [peroxisome]
   Genes: Gstp1

361. (No11)
   2.0276e-07 prot_Q61133 [cytosol] + pmet_MA-R01122 [peroxisome] -> 12-oxo-c-LTB3 [peroxisome]
   Genes: Gstp2

362. (No12)
   2.0276e-07 prot_Q9WVL0 [cytosol] + pmet_MA-R01122 [peroxisome] -> 12-oxo-c-LTB3 [peroxisome]
   Genes: Gstt2

363. (No13)
   2.0276e-07 prot_Q9JHF7 [cytosol] + pmet_MA-R01122 [peroxisome] -> 12-oxo-c-LTB3 [peroxisome]
   Genes: Gstz1

364. (No14)
   2.0276e-07 prot_Q91VS7 [cytosol] + pmet_MA-R01122 [peroxisome] -> 12-oxo-c-LTB3 [peroxisome]
   Genes: Hpgds

365. (No15)
   2.0276e-07 prot_A2RST1 [cytosol] + pmet_MA-R01122 [peroxisome] -> 12-oxo-c-LTB3 [peroxisome]
   Genes: Mgst1

366. (No16)
   6.8033e-07 prot_Q9CPU4 [cytosol] + pmet_MA-R01122 [peroxisome] -> 12-oxo-c-LTB3 [peroxisome]
   Genes: Mgst2

367. (No17)
   2.0276e-07 prot_Q9JM51 [cytosol] + pmet_MA-R01122 [peroxisome] -> 12-oxo-c-LTB3 [peroxisome]
   Genes: Mgst3

368. (No2)
   1.1292e-06 prot_Q8K354 [cytosol] + pmet_MA-R01105 [peroxisome] -> 12-keto-LTB4 [peroxisome] + H+ [peroxisome] + NADPH [peroxisome]
   Genes: Cbr3

369. (No3)
   1.1292e-06 prot_Q99LB2 [cytosol] + pmet_MA-R01105 [peroxisome] -> 12-keto-LTB4 [peroxisome] + H+ [peroxisome] + NADPH [peroxisome]
   Genes: Dhrs4

370. (arm)
   leukotriene B4 + NAD+ -> pmet_MA-R01106  (peroxisome)
   Genes: Cbr1 or Cbr3 or Dhrs4

371. (No1)
   1.1292e-06 prot_P48758 [cytosol] + pmet_MA-R01106 [peroxisome] -> 12-keto-LTB4 [peroxisome] + H+ [peroxisome] + NADH [peroxisome]
   Genes: Cbr1

372. (No2)
   1.1292e-06 prot_Q8K354 [cytosol] + pmet_MA-R01106 [peroxisome] -> 12-keto-LTB4 [peroxisome] + H+ [peroxisome] + NADH [peroxisome]
   Genes: Cbr3

373. (No3)
   1.1292e-06 prot_Q99LB2 [cytosol] + pmet_MA-R01106 [peroxisome] -> 12-keto-LTB4 [peroxisome] + H+ [peroxisome] + NADH [peroxisome]
   Genes: Dhrs4

374. (arm)
   H+ + leukotriene B4 + NADPH + O2 -> pmet_MA-R01127  (mitochondria)
   Genes: Cyp4f14 or Cyp4f18 or Cyp4f39

375. (No1)
   0.00010808 prot_Q9EP75 [cytosol] + pmet_MA-R01127 [mitochondria] -> 20-OH-LTB4 [mitochondria] + H2O [mitochondria] + NADP+ [mitochondria]
   Genes: Cyp4f14

376. (arm)
   20-OH-LTB4 + NAD+ -> pmet_MA-R01130  (mitochondria)
   Genes: Adh1 or Adh4 or Adh5 or Adh6b or Adh7 or Adhfe1

377. (No1)
   0.00038742 prot_P00329 [cytosol] + pmet_MA-R01130 [mitochondria] -> 20-oxo-LTB4 [mitochondria] + H+ [mitochondria] + NADH [mitochondria]
   Genes: Adh1

378. (reversible) (arm)
   20-oxo-LTB4 + H+ + NADH -> pmet_MA-R01130_REV  (mitochondria)
   Genes: Adh1 or Adh4 or Adh5 or Adh6b or Adh7 or Adhfe1

379. (reversible) (No1)
   1.292e-06 prot_P00329 [cytosol] + pmet_MA-R01130_REV [mitochondria] -> 20-OH-LTB4 [mitochondria] + NAD+ [mitochondria]
   Genes: Adh1

380. (reversible) (No2)
   0.013889 prot_Q9QYY9 [cytosol] + pmet_MA-R01130_REV [mitochondria] -> 20-OH-LTB4 [mitochondria] + NAD+ [mitochondria]
   Genes: Adh4

381. (reversible) (No3)
   8.0515e-06 prot_P28474 [cytosol] + pmet_MA-R01130_REV [mitochondria] -> 20-OH-LTB4 [mitochondria] + NAD+ [mitochondria]
   Genes: Adh5

382. (reversible) (No4)
   1.292e-06 prot_Q64437 [cytosol] + pmet_MA-R01130_REV [mitochondria] -> 20-OH-LTB4 [mitochondria] + NAD+ [mitochondria]
   Genes: Adh7

383. (reversible) (No5)
   6.7751e-06 prot_Q8R0N6 [cytosol] + pmet_MA-R01130_REV [mitochondria] -> 20-OH-LTB4 [mitochondria] + NAD+ [mitochondria]
   Genes: Adhfe1

384. (reversible) (arm)
   20-oxo-LTB4 + H2O + NAD+ -> pmet_MA-R01133_REV  (mitochondria)
   Genes: Aldh1b1 or Aldh2 or Aldh3a2 or Aldh7a1 or Aldh9a1

385. (reversible) (No1)
   7.9365e-05 prot_Q9CZS1 [cytosol] + pmet_MA-R01133_REV [mitochondria] -> 20-COOH-LTB4 [mitochondria] + 2 H+ [mitochondria] + NADH [mitochondria]
   Genes: Aldh1b1

386. MA-R01247
   20-COOH-LTB4 + CoA + FAD + H2O + NAD+ -> 18-COOH-LTB4 + acetyl-CoA + FADH2 + H+ + NADH  (mitochondria)

387. (arm)
   20-COOH-LTB4 + 2 H+ + NADH -> pmet_MA-R01133  (mitochondria)
   Genes: Aldh1b1 or Aldh2 or Aldh3a2 or Aldh7a1 or Aldh9a1

388. (No1)
   4.1152e-06 prot_Q9CZS1 [cytosol] + pmet_MA-R01133 [mitochondria] -> 20-oxo-LTB4 [mitochondria] + H2O [mitochondria] + NAD+ [mitochondria]
   Genes: Aldh1b1

389. (No2)
   4.1152e-06 prot_P47738 [cytosol] + pmet_MA-R01133 [mitochondria] -> 20-oxo-LTB4 [mitochondria] + H2O [mitochondria] + NAD+ [mitochondria]
   Genes: Aldh2

390. (No3)
   4.1152e-06 prot_P47740 [cytosol] + pmet_MA-R01133 [mitochondria] -> 20-oxo-LTB4 [mitochondria] + H2O [mitochondria] + NAD+ [mitochondria]
   Genes: Aldh3a2

391. (No4)
   4.1152e-06 prot_Q9DBF1 [cytosol] + pmet_MA-R01133 [mitochondria] -> 20-oxo-LTB4 [mitochondria] + H2O [mitochondria] + NAD+ [mitochondria]
   Genes: Aldh7a1

392. (No5)
   4.1152e-06 prot_Q9JLJ2 [cytosol] + pmet_MA-R01133 [mitochondria] -> 20-oxo-LTB4 [mitochondria] + H2O [mitochondria] + NAD+ [mitochondria]
   Genes: Aldh9a1

393. (arm)
   20-COOH-LTB4 + ATP + CoA -> pmet_MA-R01249  (mitochondria)
   Genes: Acsbg1 or Acsbg2 or Acsl1 or Acsl3 or Acsl4 or Acsl5 or Acsl6 or Meikin or Slc27a2

394. (No1)
   4.6296e-05 prot_Q99PU5 [cytosol] + pmet_MA-R01249 [mitochondria] -> 20-CoA-20-oxo-LTB4 [mitochondria] + AMP [mitochondria] + PPi [mitochondria]
   Genes: Acsbg1

395. (arm)
   20-CoA-20-oxo-LTB4 + O2 -> pmet_MA-R01253  (mitochondria)
   Genes: Acox1 or Acox3

396. (No1)
   8.0051e-05 prot_Q9R0H0 [cytosol] + pmet_MA-R01253 [mitochondria] -> (18E)-20-oxo-20-CoA-LTB4 [mitochondria] + H2O2 [mitochondria]
   Genes: Acox1

397. (No1)
   (18E)-20-oxo-20-CoA-LTB4 [mitochondria] + H2O [mitochondria] + 4.9017e-08 prot_Q8BH95 [cytosol] + 4.9017e-08 prot_Q8BMS1 [cytosol] + 4.9017e-08 prot_Q9DBM2 [cytosol] -> 20-CoA-20-oxo-18r-hydroxy-LTB4 [mitochondria]
   Genes: Echs1 and Ehhadh and Hadha

398. (No1)
   20-CoA-20-oxo-18r-hydroxy-LTB4 [mitochondria] + NAD+ [mitochondria] + 1.5288e-07 prot_Q8BMS1 [cytosol] + 1.5288e-07 prot_O08756 [cytosol] + 1.5288e-07 prot_Q61425 [cytosol] -> 18,20-dioxo-20-CoA-LTB4 [mitochondria] + H+ [mitochondria] + NADH [mitochondria]
   Genes: Hadh and Hadha and Hsd17b10

399. (No1)
   18,20-dioxo-20-CoA-LTB4 [mitochondria] + CoA [mitochondria] + 1.8769e-05 prot_Q8BMS1 [cytosol] + 1.8769e-05 prot_Q8BWT1 [cytosol] + 1.8769e-05 prot_Q99JY0 [cytosol] -> 18-CoA-18-oxo-dinor-LTB4 [mitochondria] + acetyl-CoA [mitochondria]
   Genes: Acaa2 and Hadha and Hadhb

400. (arm)
   18-CoA-18-oxo-dinor-LTB4 + H2O -> pmet_MA-R01261  (mitochondria)
   Genes: Acot1 or Acot2 or Acot3 or Acot4 or Acot6 or Acot7 or Baat

401. (No1)
   6.1728e-07 prot_O55137 [cytosol] + pmet_MA-R01261 [mitochondria] -> CoA [mitochondria] + H+ [mitochondria] + omega-carboxy-trinor-LTB4 [mitochondria]
   Genes: Acot1

402. (No2)
   6.1728e-07 prot_Q9QYR9 [cytosol] + pmet_MA-R01261 [mitochondria] -> CoA [mitochondria] + H+ [mitochondria] + omega-carboxy-trinor-LTB4 [mitochondria]
   Genes: Acot2

403. (No3)
   6.1728e-07 prot_Q9QYR7 [cytosol] + pmet_MA-R01261 [mitochondria] -> CoA [mitochondria] + H+ [mitochondria] + omega-carboxy-trinor-LTB4 [mitochondria]
   Genes: Acot3

404. (No4)
   6.1728e-07 prot_Q8BWN8 [cytosol] + pmet_MA-R01261 [mitochondria] -> CoA [mitochondria] + H+ [mitochondria] + omega-carboxy-trinor-LTB4 [mitochondria]
   Genes: Acot4

405. (No5)
   6.1728e-07 prot_Q32Q92 [cytosol] + pmet_MA-R01261 [mitochondria] -> CoA [mitochondria] + H+ [mitochondria] + omega-carboxy-trinor-LTB4 [mitochondria]
   Genes: Acot6

406. (No6)
   6.1728e-07 prot_Q91V12 [cytosol] + pmet_MA-R01261 [mitochondria] -> CoA [mitochondria] + H+ [mitochondria] + omega-carboxy-trinor-LTB4 [mitochondria]
   Genes: Acot7

Subsystem: Leukotriene metabolism